A KEGG organism pathway
Organism: Enterococcus innesii (Prokaryotes > Bacteria > Bacilli > Enterococcus) (part 2 of 2)
Genes are placed on KEGG's reference pathway by orthology. The organism may not use every step.

Further reactions:
  Acyl-carrier protein + Malonyl-CoA <=> Malonyl-[acyl-carrier protein]. Malonyl-CoA + Acyl-carrier protein <=> CoA + Malonyl-[acyl-carrier protein] (R01626, EC 2.3.1.39). Catalysed by [acyl-carrier-protein] S-malonyltransferase: fabD (ENLAB_03170).
  Acetyl-CoA <=> Malonyl-CoA. ATP + Acetyl-CoA + HCO3- <=> ADP + Orthophosphate + Malonyl-CoA (R00742, EC 6.4.1.2). Catalysed by acetyl-CoA carboxylase, biotin carboxylase subunit: accC (ENLAB_03120); acetyl-CoA carboxylase carboxyl transferase subunit alpha: accA (ENLAB_03100); acetyl-CoA carboxylase carboxyl transferase subunit beta: accD (ENLAB_03110); acetyl-CoA carboxylase biotin carboxyl carrier protein: accB (ENLAB_03140).
  cis-beta-D-Glucosyl-2-hydroxycinnamate <=> cis-2-Hydroxycinnamate. cis-beta-D-Glucosyl-2-hydroxycinnamate + H2O <=> cis-2-Hydroxycinnamate + D-Glucose (R04998, EC 3.2.1.21). Catalysed by beta-glucosidase: ENLAB_05400, ENLAB_12510, ENLAB_21850, ENLAB_30620; beta-glucosidase: ENLAB_23690.
  Malonyl-CoA <=> Dodecanoyl-[acyl-carrier protein]. Malonyl-CoA + Acetyl-CoA <=> Dodecanoyl-[acyl-carrier protein] (R11671). Catalysed by 3-oxoacyl-[acyl-carrier protein] reductase: fabG_1 (ENLAB_03160), fabG_2 (ENLAB_21540); enoyl-[acyl-carrier protein] reductase I: fabI (ENLAB_00620); [acyl-carrier-protein] S-malonyltransferase: fabD.
  Oxaloacetate <=> Phosphoenolpyruvate. ATP + Oxaloacetate <=> ADP + Phosphoenolpyruvate + CO2 (R00341, EC 4.1.1.49). Catalysed by phosphoenolpyruvate carboxykinase (ATP): pckA (ENLAB_31530).
  Phosphoenolpyruvate + Glycerone <=> Pyruvate + Glycerone phosphate (R01012, EC 2.7.1.121). Catalysed by phosphoenolpyruvate---glycerone phosphotransferase subunit DhaK: DAK_1 (ENLAB_12170).
  Pyruvate <=> Phosphoenolpyruvate. ATP + Pyruvate <=> ADP + Phosphoenolpyruvate (R00200, EC 2.7.1.40). Catalysed by pyruvate kinase: pykF (ENLAB_27650).
  Pyruvate <=> Acetyl-CoA. Pyruvate + CoA + NAD+ <=> Acetyl-CoA + CO2 + NADH + H+ (R00209, EC 1.2.1.104). Catalysed by pyruvate dehydrogenase E1 component subunit alpha: pdhA (ENLAB_31390); pyruvate dehydrogenase E1 component subunit beta: pdhB (ENLAB_31400); dihydrolipoyl dehydrogenase: pdhD; pyruvate dehydrogenase E2 component (dihydrolipoyllysine-residue acetyltransferase): pdhC (ENLAB_31410).
  Pyruvate <=> Acetyl-CoA. 2 Reduced ferredoxin + Acetyl-CoA + CO2 + 2 H+ <=> 2 Oxidized ferredoxin + Pyruvate + CoA (R01196, EC 1.2.7.1). Catalysed by pyruvate-ferredoxin/flavodoxin oxidoreductase: porABG (ENLAB_02540).
  L-Tyrosine <=> 3-(4-Hydroxyphenyl)pyruvate. L-Tyrosine + 2-Oxoglutarate <=> 3-(4-Hydroxyphenyl)pyruvate + L-Glutamate (R00734, EC 2.6.1.9). Catalysed by histidinol-phosphate aminotransferase: hisC.
  Dimethylallyl diphosphate <=> tRNA containing 6-isopentenyladenosine. Dimethylallyl diphosphate + tRNA adenine <=> Diphosphate + tRNA containing 6-isopentenyladenosine (R01122, EC 2.5.1.75). Catalysed by tRNA dimethylallyltransferase: miaA (ENLAB_24910).
  Menaquinone <=> Menaquinol. Menaquinone + H+ + NADH <=> Menaquinol + NAD+ (R02964, EC 1.6.5.2). Catalysed by NAD(P)H dehydrogenase (quinone): mdaB_2 (ENLAB_25530).
  Phylloquinol <=> Phylloquinone. Phylloquinone + NADH + H+ <=> Phylloquinol + NAD+ (R03816, EC 1.6.5.2). Catalysed by NAD(P)H dehydrogenase (quinone): mdaB_2.
  (S)-2-Acetolactate <=> (R)-Acetoin. (S)-2-Acetolactate <=> (R)-Acetoin + CO2 (R02948, EC 4.1.1.5). Catalysed by acetolactate decarboxylase: alsD (ENLAB_20150).
  L-Valine <=> 3-Methyl-2-oxobutanoic acid. L-Valine + Pyruvate <=> 3-Methyl-2-oxobutanoic acid + L-Alanine (R01215, EC 2.6.1.66). Catalysed by alanine-synthesizing transaminase: aspC_3 (ENLAB_31030).
  2-Oxoglutarate <=> Succinyl-CoA. 2-Oxoglutarate + CoA + NAD+ <=> Succinyl-CoA + CO2 + NADH + H+ (R08549, EC 1.2.1.105). Catalysed by dihydrolipoyl dehydrogenase: pdhD.
  L-Glutamate <=> 2-Oxoglutarate. 2 L-Glutamate + NADP+ <=> L-Glutamine + 2-Oxoglutarate + NADPH + H+ (R00114, EC 1.4.1.13). Catalysed by glutamate synthase (NADPH) large chain: gltB (ENLAB_26690); glutamate synthase (NADPH) small chain: gltD (ENLAB_26700).
  L-Glutamate <=> L-Glutamyl 5-phosphate. ATP + L-Glutamate <=> ADP + L-Glutamyl 5-phosphate (R00239, EC 2.7.2.11). Catalysed by glutamate 5-kinase: proB (ENLAB_18500).
  L-Glutamate <=> N-Acetyl-L-glutamate. Acetyl-CoA + L-Glutamate <=> CoA + N-Acetyl-L-glutamate (R00259, EC 2.3.1.1). Catalysed by glutamate N-acetyltransferase / amino-acid N-acetyltransferase: argJ (ENLAB_22310).
  N-Acetyl-L-glutamate <=> N-Acetyl-L-glutamate 5-phosphate. ATP + N-Acetyl-L-glutamate <=> ADP + N-Acetyl-L-glutamate 5-phosphate (R02649, EC 2.7.2.8). Catalysed by acetylglutamate kinase: argB (ENLAB_22320).
  3-Phospho-D-glycerate <=> 3-Phospho-D-glyceroyl phosphate. ATP + 3-Phospho-D-glycerate <=> ADP + 3-Phospho-D-glyceroyl phosphate (R01512, EC 2.7.2.3). Catalysed by phosphoglycerate kinase: pgk (ENLAB_09160).
  3-Phospho-D-glycerate <=> 3-Phosphonooxypyruvate. 3-Phospho-D-glycerate + NAD+ <=> 3-Phosphonooxypyruvate + NADH + H+ (R01513, EC 1.1.1.95). Catalysed by D-3-phosphoglycerate dehydrogenase / 2-oxoglutarate reductase: ENLAB_09530, serA (ENLAB_11780).
  L-Serine <=> Pyruvate. L-Serine <=> Pyruvate + Ammonia (R00220, EC 4.3.1.17, 4.3.1.19). Catalysed by L-serine dehydratase: sdaA_1 (ENLAB_30140), sdaA_2 (ENLAB_30150); threonine dehydratase: ilvA_2 (ENLAB_28190), ilvA_3 (ENLAB_30220).
  O-Phospho-L-serine <=> 3-Phosphonooxypyruvate. O-Phospho-L-serine + 2-Oxoglutarate <=> 3-Phosphonooxypyruvate + L-Glutamate (R04173, EC 2.6.1.52). Catalysed by phosphoserine aminotransferase: serC (ENLAB_11790).
  L-Cystathionine <=> L-Homocysteine. L-Cystathionine + H2O <=> L-Homocysteine + Ammonia + Pyruvate (R01286, EC 4.4.1.13). Catalysed by cysteine-S-conjugate beta-lyase: metC_1 (ENLAB_02680); cysteine-S-conjugate beta-lyase: patB_1 (ENLAB_06700), patB_2 (ENLAB_24470).
  2-(2'-Methylthio)ethylmalic acid <=> 3-(2'-Methylthio)ethylmalic acid (R08620, EC 4.2.1.170). Catalysed by 3-isopropylmalate/(R)-2-methylmalate dehydratase large subunit: leuC.
  2-Oxo-5-methylthiopentanoic acid <=> Homomethionine. 2-Oxo-5-methylthiopentanoic acid + L-Amino acid <=> Homomethionine + 2-Oxo acid (R08622, EC 2.6.1.-). Catalysed by branched-chain amino acid aminotransferase: ilvE.
  D-Glycerate <=> 2-Phospho-D-glycerate. D-Glycerate + ATP <=> 2-Phospho-D-glycerate + ADP (R08572, EC 2.7.1.165). Catalysed by glycerate 2-kinase: glxK (ENLAB_04840).
  2-Phospho-D-glycerate <=> Phosphoenolpyruvate. 2-Phospho-D-glycerate <=> Phosphoenolpyruvate + H2O (R00658, EC 4.2.1.11). Catalysed by enolase 1/2/3: eno (ENLAB_09140).
  2-Phospho-D-glycerate <=> 3-Phospho-D-glycerate (R01518, EC 5.4.2.11). Catalysed by 2,3-bisphosphoglycerate-dependent phosphoglycerate mutase: gpmA_1 (ENLAB_20860), gpmA_2 (ENLAB_31860).
  Ammonia <=> Carbamoyl phosphate. ATP + Ammonia + HCO3- <=> ADP + Carbamoyl phosphate + H2O (R00150, EC 2.7.2.2). Catalysed by carbamate kinase: arcC_1 (ENLAB_08170), arcC_2 (ENLAB_08290), arcC_3 (ENLAB_15340).
  Ammonia <=> L-Glutamine. L-Glutamine + H2O <=> L-Glutamate + Ammonia (R00256, EC 3.5.1.2, 6.3.5.5). Catalysed by carbamoyl-phosphate synthase large subunit: carB; carbamoyl-phosphate synthase small subunit: carA; phosphoribosylformylglycinamidine synthase subunit PurQ / glutaminase: purL1 (ENLAB_31280).
  L-Proline <=> (S)-1-Pyrroline-5-carboxylate. L-Proline + NAD+ <=> (S)-1-Pyrroline-5-carboxylate + NADH + H+ (R01248, EC 1.5.1.2). Catalysed by pyrroline-5-carboxylate reductase: proC (ENLAB_22830).
  L-Proline <=> (S)-1-Pyrroline-5-carboxylate. L-Proline + NADP+ <=> (S)-1-Pyrroline-5-carboxylate + NADPH + H+ (R01251, EC 1.5.1.2). Catalysed by pyrroline-5-carboxylate reductase: proC.
  ATP + Glycerol <=> ADP + sn-Glycerol 3-phosphate (R00847, EC 2.7.1.30). Catalysed by glycerol kinase: glpK_1 (ENLAB_18880), glpK_2 (ENLAB_25070).
  Links Glycerol and Glycerone. Glycerol + NAD+ <=> Glycerone + NADH + H+ (R01034, EC 1.1.1.6). Catalysed by glycerol dehydrogenase: gldA_1 (ENLAB_02700).
  Phosphatidate <=> CDP-diacylglycerol. CTP + Phosphatidate <=> Diphosphate + CDP-diacylglycerol (R01799, EC 2.7.7.41). Catalysed by phosphatidate cytidylyltransferase: cdsA (ENLAB_28600).
  Phosphatidate <=> 1-Acyl-sn-glycerol 3-phosphate. Phosphatidate + CoA <=> 1-Acyl-sn-glycerol 3-phosphate + Acyl-CoA (R02241, EC 2.3.1.51). Catalysed by 1-acyl-sn-glycerol-3-phosphate acyltransferase: plsC (ENLAB_29720).
  1,2-Diacyl-sn-glycerol <=> Phosphatidate. ATP + 1,2-Diacyl-sn-glycerol <=> ADP + Phosphatidate (R02240, EC 2.7.1.107). Catalysed by diacylglycerol kinase (ATP): ENLAB_02300.
  L-Glutamate 5-semialdehyde <=> L-Glutamyl 5-phosphate. L-Glutamate 5-semialdehyde + Orthophosphate + NADP+ <=> L-Glutamyl 5-phosphate + NADPH + H+ (R03313, EC 1.2.1.41). Catalysed by glutamate-5-semialdehyde dehydrogenase: proA (ENLAB_18490).
  N-Acetyl-L-glutamate 5-semialdehyde <=> N-Acetyl-L-glutamate 5-phosphate. N-Acetyl-L-glutamate 5-semialdehyde + Orthophosphate + NADP+ <=> N-Acetyl-L-glutamate 5-phosphate + NADPH + H+ (R03443, EC 1.2.1.38). Catalysed by N-acetyl-gamma-glutamyl-phosphate reductase: argC (ENLAB_22300).
  sn-Glycerol 3-phosphate <=> Glycerone phosphate. sn-Glycerol 3-phosphate + NAD+ <=> Glycerone phosphate + NADH + H+ (R00842, EC 1.1.1.94). Catalysed by glycerol-3-phosphate dehydrogenase (NAD(P)+): gpsA (ENLAB_04230).
  sn-Glycerol 3-phosphate <=> Glycerone phosphate. sn-Glycerol 3-phosphate + NADP+ <=> Glycerone phosphate + NADPH + H+ (R00844, EC 1.1.1.94). Catalysed by glycerol-3-phosphate dehydrogenase (NAD(P)+): gpsA.
  sn-Glycerol 3-phosphate <=> Glycerone phosphate. sn-Glycerol 3-phosphate + Oxygen <=> Glycerone phosphate + Hydrogen peroxide (R00846, EC 1.1.3.21). Catalysed by alpha-glycerophosphate oxidase: glpA (ENLAB_25080).
  sn-Glycerol 3-phosphate <=> 1-Acyl-sn-glycerol 3-phosphate. Acyl phosphate + sn-Glycerol 3-phosphate <=> 1-Acyl-sn-glycerol 3-phosphate + Orthophosphate (R12241, EC 2.3.1.275). Catalysed by acyl phosphate:glycerol-3-phosphate acyltransferase: plsY (ENLAB_29490).
  D-Ribulose 5-phosphate <=> D-Xylulose 5-phosphate (R01529, EC 5.1.3.1). Catalysed by ribulose-phosphate 3-epimerase: rpe (ENLAB_18010).
  2-Polyprenyl-6-methoxy-1,4-benzoquinone <=> 2-Polyprenyl-3-methyl-6-methoxy-1,4-benzoquinone. 2-Polyprenyl-6-methoxy-1,4-benzoquinone + S-Adenosyl-L-methionine <=> 2-Polyprenyl-3-methyl-6-methoxy-1,4-benzoquinone + S-Adenosyl-L-homocysteine (R08774). Catalysed by demethylmenaquinone methyltransferase / 2-methoxy-6-polyprenyl-1,4-benzoquinol methylase: ubiE_1.
  D-Fructose 6-phosphate <=> D-Fructose 1,6-bisphosphate. ATP + D-Fructose 6-phosphate <=> ADP + D-Fructose 1,6-bisphosphate (R00756, EC 2.7.1.11). Catalysed by 6-phosphofructokinase 1: pfkA (ENLAB_27640).
  D-Fructose 1,6-bisphosphate <=> Glycerone phosphate + D-Glyceraldehyde 3-phosphate (R01068, EC 4.1.2.13). Catalysed by fructose-bisphosphate aldolase, class II: ENLAB_07500, fba_1 (ENLAB_11520), ENLAB_17390, fba_3 (ENLAB_17400), ENLAB_26180.
  D-Glyceraldehyde 3-phosphate <=> Glycerone phosphate (R01015, EC 5.3.1.1). Catalysed by triosephosphate isomerase (TIM): tpiA_1 (ENLAB_09150), tpiA_2 (ENLAB_13320).
  D-Glyceraldehyde 3-phosphate <=> 3-Phospho-D-glyceroyl phosphate. D-Glyceraldehyde 3-phosphate + Orthophosphate + NAD+ <=> 3-Phospho-D-glyceroyl phosphate + NADH + H+ (R01061, EC 1.2.1.12). Catalysed by glyceraldehyde 3-phosphate dehydrogenase (phosphorylating): gapA_1 (ENLAB_00670), gapA_2 (ENLAB_09170).
  D-Glyceraldehyde 3-phosphate + D-Fructose 6-phosphate <=> D-Erythrose 4-phosphate + D-Xylulose 5-phosphate. D-Fructose 6-phosphate + D-Glyceraldehyde 3-phosphate <=> D-Erythrose 4-phosphate + D-Xylulose 5-phosphate (R01067, EC 2.2.1.1). Catalysed by transketolase: tktA_1 (ENLAB_00780), tktA_2 (ENLAB_08370), tktA_3 (ENLAB_18860), tktA_4 (ENLAB_18870), tktA_5 (ENLAB_23790), tktA_6 (ENLAB_23800).
  D-Glyceraldehyde 3-phosphate + Sedoheptulose 7-phosphate <=> D-Xylulose 5-phosphate + D-Ribose 5-phosphate. Sedoheptulose 7-phosphate + D-Glyceraldehyde 3-phosphate <=> D-Ribose 5-phosphate + D-Xylulose 5-phosphate (R01641, EC 2.2.1.1). Catalysed by transketolase: tktA_1, tktA_2, tktA_3, tktA_4, tktA_5, tktA_6.
  D-Ribose 5-phosphate <=> 5-Phospho-alpha-D-ribose 1-diphosphate. ATP + D-Ribose 5-phosphate <=> AMP + 5-Phospho-alpha-D-ribose 1-diphosphate (R01049, EC 2.7.6.1). Catalysed by ribose-phosphate pyrophosphokinase: prsA_1 (ENLAB_13590), prsA_2 (ENLAB_17770).
  D-Ribose 5-phosphate <=> D-Ribulose 5-phosphate (R01056, EC 5.3.1.6). Catalysed by ribose 5-phosphate isomerase A: rpiA (ENLAB_20880).
  D-Fructose 6-phosphate <=> D-Fructose 1,6-bisphosphate. D-Fructose 1,6-bisphosphate + H2O <=> D-Fructose 6-phosphate + Orthophosphate (R00762, EC 3.1.3.11). Catalysed by fructose-1,6-bisphosphatase III: fbp (ENLAB_19230).
  2-Oxoadipate <=> Glutaryl-CoA. 2-Oxoadipate + CoA + NAD+ <=> Glutaryl-CoA + CO2 + NADH + H+ (R01933, EC 1.2.1.-). Catalysed by dihydrolipoyl dehydrogenase: pdhD.
  Deacetylcephalosporin C <=> Cephalosporin C. Cephalosporin C + H2O <=> Deacetylcephalosporin C + Acetate (R03062, EC 3.1.1.41). Catalysed by cephalosporin-C deacetylase: ENLAB_21830.
  Indole <=> L-Tryptophan. L-Serine + Indole <=> L-Tryptophan + H2O (R00674, EC 4.2.1.20). Catalysed by tryptophan synthase alpha chain: trpA; tryptophan synthase beta chain: trpB.
  L-Arginine <=> L-Citrulline. L-Arginine + H2O <=> L-Citrulline + Ammonia (R00552, EC 3.5.3.6). Catalysed by arginine deiminase: arcA_1 (ENLAB_15360), arcA_2 (ENLAB_27730).
  Prephenate <=> 3-(4-Hydroxyphenyl)pyruvate. Prephenate + NAD+ <=> 3-(4-Hydroxyphenyl)pyruvate + CO2 + NADH + H+ (R01728, EC 1.3.1.12). Catalysed by prephenate dehydrogenase: tyrA (ENLAB_01320).
  Isocitrate <=> Oxalosuccinate. Isocitrate + NADP+ <=> Oxalosuccinate + NADPH + H+ (R01899, EC 1.1.1.42). Catalysed by isocitrate dehydrogenase: icd (ENLAB_21580).
  Oxalosuccinate <=> 2-Oxoglutarate. Oxalosuccinate <=> 2-Oxoglutarate + CO2 (R00268, EC 1.1.1.42). Catalysed by isocitrate dehydrogenase: icd.
  D-Glucose 1-phosphate <=> alpha-D-Glucose 6-phosphate (R00959, EC 5.4.2.2). Catalysed by phosphoglucomutase: pgm (ENLAB_03850).
  alpha-D-Glucose 6-phosphate <=> beta-D-Glucose 6-phosphate (R02739, EC 5.3.1.9). Catalysed by glucose-6-phosphate isomerase: pgi (ENLAB_27480).
  beta-D-Glucose 6-phosphate <=> D-Glucono-1,5-lactone 6-phosphate. beta-D-Glucose 6-phosphate + NADP+ <=> D-Glucono-1,5-lactone 6-phosphate + NADPH + H+ (R02736, EC 1.1.1.363, 1.1.1.49). Catalysed by glucose-6-phosphate 1-dehydrogenase: zwf (ENLAB_26790).
  D-Glucono-1,5-lactone 6-phosphate <=> 6-Phospho-D-gluconate. D-Glucono-1,5-lactone 6-phosphate + H2O <=> 6-Phospho-D-gluconate (R02035, EC 3.1.1.31). Catalysed by 6-phosphogluconolactonase: pgl (ENLAB_12690).
  6-Phospho-D-gluconate <=> D-Ribulose 5-phosphate. 6-Phospho-D-gluconate + NADP+ <=> D-Ribulose 5-phosphate + CO2 + NADPH + H+ (R01528, EC 1.1.1.44). Catalysed by 6-phosphogluconate dehydrogenase: gnd (ENLAB_27680).
  6-Phospho-D-gluconate <=> D-Ribulose 5-phosphate. 6-Phospho-D-gluconate + NAD+ <=> D-Ribulose 5-phosphate + CO2 + NADH + H+ (R10221, EC 1.1.1.343). Catalysed by 6-phosphogluconate dehydrogenase: gnd.
  beta-D-Glucose 6-phosphate <=> D-Glucono-1,5-lactone 6-phosphate. beta-D-Glucose 6-phosphate + NAD+ <=> D-Glucono-1,5-lactone 6-phosphate + NADH + H+ (R10907, EC 1.1.1.363). Catalysed by glucose-6-phosphate 1-dehydrogenase: zwf.
  alpha-D-Glucose 6-phosphate <=> beta-D-Fructose 6-phosphate (R02740, EC 5.3.1.9). Catalysed by glucose-6-phosphate isomerase: pgi.
  alpha-D-Glucose 6-phosphate <=> D-Fructose 6-phosphate (R13199, EC 5.3.1.9). Catalysed by glucose-6-phosphate isomerase: pgi.
  D-Glucose 1-phosphate <=> D-Glucose 6-phosphate (R08639, EC 5.4.2.2). Catalysed by phosphoglucomutase: pgm.
  D-Glucose 6-phosphate <=> D-Glucose. ATP + D-Glucose <=> ADP + D-Glucose 6-phosphate (R00299, EC 2.7.1.2). Catalysed by glucokinase: glk_1 (ENLAB_20450), glk_2 (ENLAB_28400).
  D-Gluconic acid <=> 6-Phospho-D-gluconate. ATP + D-Gluconic acid <=> ADP + 6-Phospho-D-gluconate (R01737, EC 2.7.1.12). Catalysed by gluconokinase: gntK (ENLAB_30710).
  D-Glucose 6-phosphate <=> D-Fructose 6-phosphate (R00771, EC 5.3.1.9). Catalysed by glucose-6-phosphate isomerase: pgi.
  1D-myo-Inositol 3-phosphate <=> myo-Inositol. 1D-myo-Inositol 3-phosphate + H2O <=> myo-Inositol + Orthophosphate (R01187, EC 3.1.3.25). Catalysed by myo-inositol-1(or 4)-monophosphatase: suhB (ENLAB_31500).
  Starch <=> D-Glucose 1-phosphate. Starch + Orthophosphate <=> Amylose + D-Glucose 1-phosphate (R02111, EC 2.4.1.1). Catalysed by glycogen phosphorylase: glgP (ENLAB_29620); pullulanase: ENLAB_18820.
  Starch <=> Maltose + Dextrin. Starch <=> Dextrin + Maltose (R02112, EC 3.2.1.1, 3.2.1.133). Catalysed by alpha-amylase: ENLAB_02360; cyclomaltodextrinase / maltogenic alpha-amylase / neopullulanase: ENLAB_11730.
  Maltodextrin <=> Maltose. Maltodextrin + H2O <=> Maltose (R11262, EC 3.2.1.1, 3.2.1.133). Catalysed by alpha-amylase: ENLAB_02360; cyclomaltodextrinase / maltogenic alpha-amylase / neopullulanase: ENLAB_11730.
  alpha,alpha-Trehalose <=> D-Glucose. alpha,alpha-Trehalose + Orthophosphate <=> D-Glucose + beta-D-Glucose 1-phosphate (R02727, EC 2.4.1.64). Catalysed by alpha,alpha-trehalose phosphorylase: mapA_1 (ENLAB_10730).
  L-Homoserine <=> O-Succinyl-L-homoserine. Succinyl-CoA + L-Homoserine <=> CoA + O-Succinyl-L-homoserine (R01777, EC 2.3.1.46). Catalysed by homoserine O-succinyltransferase/O-acetyltransferase: metA (ENLAB_06710).
  O-Succinyl-L-homoserine <=> Succinate + L-Cystathionine. O-Succinyl-L-homoserine + L-Cysteine <=> L-Cystathionine + Succinate (R03260, EC 2.5.1.48). Catalysed by cystathionine gamma-synthase: metC_2 (ENLAB_06690).
  L-Threonine <=> 2-Oxobutanoate. L-Threonine <=> 2-Oxobutanoate + Ammonia (R00996, EC 4.3.1.19). Catalysed by threonine dehydratase: ilvA_2, ilvA_3.
  Penicillin <=> 6-Aminopenicillanate. Penicillin + H2O <=> Carboxylate + 6-Aminopenicillanate (R02170, EC 3.5.1.11). Catalysed by penicillin V amidase: ENLAB_11290.
  Aminofructose 6-phosphate <=> Iminoerythrose 4-phosphate. Aminofructose 6-phosphate + D-Ribose 5-phosphate <=> Iminoerythrose 4-phosphate + Sedoheptulose 7-phosphate (R06590, EC 2.2.1.1). Catalysed by transketolase: tktA_1, tktA_2, tktA_3, tktA_4, tktA_5, tktA_6.
  4,4'-Diaponeurosporene <=> 4,4'-Diaponeurosporenic acid. 4,4'-Diaponeurosporene + 3 Reduced acceptor + 3 Oxygen <=> 4,4'-Diaponeurosporenic acid + 3 Acceptor + 4 H2O (R07654). Catalysed by diapolycopene oxygenase: ENLAB_20230.
  4,4'-Diapolycopene <=> 4,4'-Diapolycopenedial. 4,4'-Diapolycopene + 4 Reduced acceptor + 4 Oxygen <=> 4,4'-Diapolycopenedial + 4 Acceptor + 6 H2O (R09671, EC 1.14.99.44). Catalysed by diapolycopene oxygenase: ENLAB_20230.
  AMP <=> ADP. ATP + AMP <=> 2 ADP (R00127, EC 2.7.4.3). Catalysed by adenylate kinase: adk (ENLAB_21180).
  IMP <=> 1-(5'-Phosphoribosyl)-5-formamido-4-imidazolecarboxamide. IMP + H2O <=> 1-(5'-Phosphoribosyl)-5-formamido-4-imidazolecarboxamide (R01127, EC 3.5.4.10). Catalysed by phosphoribosylaminoimidazolecarboxamide formyltransferase / IMP cyclohydrolase: purH (ENLAB_31330).
  IMP <=> Xanthosine 5'-phosphate. IMP + NAD+ + H2O <=> Xanthosine 5'-phosphate + NADH + H+ (R01130, EC 1.1.1.205). Catalysed by IMP dehydrogenase: guaB (ENLAB_18100).
  Xanthosine 5'-phosphate <=> Xanthine. Xanthosine 5'-phosphate + Diphosphate <=> Xanthine + 5-Phospho-alpha-D-ribose 1-diphosphate (R02142, EC 2.4.2.22, 2.4.2.8). Catalysed by hypoxanthine phosphoribosyltransferase: hpt (ENLAB_15140); xanthine phosphoribosyltransferase: xpt (ENLAB_31170).
  Xanthosine <=> Xanthine. Xanthosine + Orthophosphate <=> Xanthine + alpha-D-Ribose 1-phosphate (R02297, EC 2.4.2.1). Catalysed by purine-nucleoside phosphorylase: ENLAB_20820; purine-nucleoside phosphorylase: deoD (ENLAB_20830).
  L-Asparagine <=> L-Aspartate. L-Asparagine + H2O <=> L-Aspartate + Ammonia (R00485, EC 3.5.1.1). Catalysed by L-asparaginase: ansB (ENLAB_24620).
  L-Asparagine <=> L-Aspartate. ATP + L-Aspartate + L-Glutamine + H2O <=> AMP + Diphosphate + L-Asparagine + L-Glutamate (R00578, EC 6.3.5.4). Catalysed by asparagine synthase (glutamine-hydrolysing): asnB (ENLAB_27580).
  (S)-Lactate <=> Pyruvate. (S)-Lactate + NAD+ <=> Pyruvate + NADH + H+ (R00703, EC 1.1.1.27). Catalysed by L-lactate dehydrogenase: ldh (ENLAB_15220), ENLAB_25580.
  Ethanol <=> Acetaldehyde. Ethanol + NAD+ <=> Acetaldehyde + NADH + H+ (R00754, EC 1.1.1.1). Catalysed by S-(hydroxymethyl)glutathione dehydrogenase / alcohol dehydrogenase: ENLAB_07320; acetaldehyde dehydrogenase / alcohol dehydrogenase: adhE (ENLAB_23200); alcohol dehydrogenase, propanol-preferring: adhP (ENLAB_27160).
  5-Phosphoribosylamine <=> 5-Phospho-alpha-D-ribose 1-diphosphate. 5-Phosphoribosylamine + Diphosphate + L-Glutamate <=> L-Glutamine + 5-Phospho-alpha-D-ribose 1-diphosphate + H2O (R01072, EC 2.4.2.14). Catalysed by amidophosphoribosyltransferase: purF (ENLAB_31300).
  L-Leucine <=> 4-Methyl-2-oxopentanoate. L-Leucine + 2-Oxoglutarate <=> 4-Methyl-2-oxopentanoate + L-Glutamate (R01090, EC 2.6.1.42). Catalysed by branched-chain amino acid aminotransferase: ilvE.
  alpha-D-Glucose <=> beta-D-Glucose (R01602, EC 5.1.3.3). Catalysed by aldose 1-epimerase: galM_1 (ENLAB_26870).
  beta-D-Glucose <=> beta-D-Glucose 6-phosphate. ATP + beta-D-Glucose <=> ADP + beta-D-Glucose 6-phosphate (R01600, EC 2.7.1.2). Catalysed by glucokinase: glk_1, glk_2.
  Apo-[acyl-carrier protein] <=> Acyl-carrier protein. CoA + Apo-[acyl-carrier protein] <=> Adenosine 3',5'-bisphosphate + Acyl-carrier protein (R01625, EC 2.7.8.7). Catalysed by holo-[acyl-carrier protein] synthase: acpS (ENLAB_12970).
  alpha-D-Glucose <=> alpha-D-Glucose 6-phosphate. ATP + alpha-D-Glucose <=> ADP + alpha-D-Glucose 6-phosphate (R01786, EC 2.7.1.2). Catalysed by glucokinase: glk_1, glk_2.
  N-Acetylornithine <=> N-Acetyl-L-glutamate 5-semialdehyde. N-Acetylornithine + 2-Oxoglutarate <=> N-Acetyl-L-glutamate 5-semialdehyde + L-Glutamate (R02283, EC 2.6.1.11). Catalysed by acetylornithine/N-succinyldiaminopimelate aminotransferase: argD (ENLAB_22290).
  Prunasin <=> Mandelonitrile. Prunasin + H2O <=> Mandelonitrile + D-Glucose (R02558, EC 3.2.1.21). Catalysed by beta-glucosidase: ENLAB_05400, ENLAB_12510, ENLAB_21850, ENLAB_30620; beta-glucosidase: ENLAB_23690.
  Prunasin <=> Amygdalin. Prunasin + D-Glucose <=> Amygdalin + H2O (R02985, EC 3.2.1.21). Catalysed by beta-glucosidase: ENLAB_05400, ENLAB_12510, ENLAB_21850, ENLAB_30620; beta-glucosidase: ENLAB_23690.
  5-Phosphoribosylamine <=> 5'-Phosphoribosylglycinamide. ATP + 5-Phosphoribosylamine + Glycine <=> ADP + Orthophosphate + 5'-Phosphoribosylglycinamide (R04144, EC 6.3.4.13). Catalysed by phosphoribosylamine---glycine ligase: purD (ENLAB_31340).
  5'-Phosphoribosylglycinamide <=> 5'-Phosphoribosyl-N-formylglycinamide. 10-Formyltetrahydrofolate + 5'-Phosphoribosylglycinamide <=> Tetrahydrofolate + 5'-Phosphoribosyl-N-formylglycinamide (R04325, EC 2.1.2.2). Catalysed by phosphoribosylglycinamide formyltransferase 1: purN (ENLAB_31320).
  5'-Phosphoribosyl-N-formylglycinamide <=> 2-(Formamido)-N1-(5'-phosphoribosyl)acetamidine. ATP + 5'-Phosphoribosyl-N-formylglycinamide + L-Glutamine + H2O <=> ADP + Orthophosphate + 2-(Formamido)-N1-(5'-phosphoribosyl)acetamidine + L-Glutamate (R04463, EC 6.3.5.3). Catalysed by phosphoribosylformylglycinamidine synthase subunit PurS: purS (ENLAB_31270); phosphoribosylformylglycinamidine synthase subunit PurQ / glutaminase: purL1; phosphoribosylformylglycinamidine synthase subunit PurL: purL2 (ENLAB_31290).
  2-(Formamido)-N1-(5'-phosphoribosyl)acetamidine <=> Aminoimidazole ribotide. ATP + 2-(Formamido)-N1-(5'-phosphoribosyl)acetamidine <=> ADP + Orthophosphate + Aminoimidazole ribotide (R04208, EC 6.3.3.1). Catalysed by phosphoribosylformylglycinamidine cyclo-ligase: purM (ENLAB_31310).
  Aminoimidazole ribotide <=> 5-Carboxyamino-1-(5-phospho-D-ribosyl)imidazole. ATP + Aminoimidazole ribotide + HCO3- <=> ADP + Orthophosphate + 5-Carboxyamino-1-(5-phospho-D-ribosyl)imidazole (R07404, EC 6.3.4.18). Catalysed by 5-(carboxyamino)imidazole ribonucleotide synthase: purK (ENLAB_31210).
  5-Carboxyamino-1-(5-phospho-D-ribosyl)imidazole <=> 1-(5-Phospho-D-ribosyl)-5-amino-4-imidazolecarboxylate (R07405, EC 5.4.99.18). Catalysed by 5-(carboxyamino)imidazole ribonucleotide mutase: purE (ENLAB_31200).
  1-(5-Phospho-D-ribosyl)-5-amino-4-imidazolecarboxylate <=> 1-(5'-Phosphoribosyl)-5-amino-4-(N-succinocarboxamide)-imidazole. ATP + 1-(5-Phospho-D-ribosyl)-5-amino-4-imidazolecarboxylate + L-Aspartate <=> ADP + Orthophosphate + 1-(5'-Phosphoribosyl)-5-amino-4-(N-succinocarboxamide)-imidazole (R04591, EC 6.3.2.6). Catalysed by phosphoribosylaminoimidazole-succinocarboxamide synthase: purC (ENLAB_31260).
  1-(5'-Phosphoribosyl)-5-amino-4-(N-succinocarboxamide)-imidazole <=> 1-(5'-Phosphoribosyl)-5-amino-4-imidazolecarboxamide. 1-(5'-Phosphoribosyl)-5-amino-4-(N-succinocarboxamide)-imidazole <=> Fumarate + 1-(5'-Phosphoribosyl)-5-amino-4-imidazolecarboxamide (R04559, EC 4.3.2.2). Catalysed by adenylosuccinate lyase: purB (ENLAB_31220).
  1-(5'-Phosphoribosyl)-5-amino-4-imidazolecarboxamide <=> 1-(5'-Phosphoribosyl)-5-formamido-4-imidazolecarboxamide. 10-Formyltetrahydrofolate + 1-(5'-Phosphoribosyl)-5-amino-4-imidazolecarboxamide <=> Tetrahydrofolate + 1-(5'-Phosphoribosyl)-5-formamido-4-imidazolecarboxamide (R04560, EC 2.1.2.3). Catalysed by phosphoribosylaminoimidazolecarboxamide formyltransferase / IMP cyclohydrolase: purH.
  N6-Acetyl-LL-2,6-diaminoheptanedioate <=> N-Acetyl-L-2-amino-6-oxopimelate. N6-Acetyl-LL-2,6-diaminoheptanedioate + 2-Oxoglutarate <=> N-Acetyl-L-2-amino-6-oxopimelate + L-Glutamate (R04467, EC 2.6.1.-). Catalysed by aminotransferase: aspC_1 (ENLAB_26930).
  2-Octaprenyl-6-methoxy-1,4-benzoquinone <=> 2-Octaprenyl-3-methyl-6-methoxy-1,4-benzoquinone. 2-Octaprenyl-6-methoxy-1,4-benzoquinone + S-Adenosyl-L-methionine <=> 2-Octaprenyl-3-methyl-6-methoxy-1,4-benzoquinone + S-Adenosyl-L-homocysteine (R04990). Catalysed by demethylmenaquinone methyltransferase / 2-methoxy-6-polyprenyl-1,4-benzoquinol methylase: ubiE_1.
  Links Sinigrin and Sinigrin-6-phosphate. Sinigrin + Protein N(pi)-phospho-L-histidine <=> Sinigrin-6-phosphate + Protein histidine (R13791, EC 2.7.1.-). Catalysed by beta-glucoside PTS system EIICBA component: ENLAB_03920, ENLAB_04960, ENLAB_05440, ENLAB_06330, ENLAB_08020, ENLAB_10060, ENLAB_10460, ENLAB_13000, ENLAB_15580, ENLAB_25310, ENLAB_26070.
  UDP-glucose <=> D-Glucose 1-phosphate. UTP + D-Glucose 1-phosphate <=> Diphosphate + UDP-glucose (R00289, EC 2.7.7.9). Catalysed by UTP--glucose-1-phosphate uridylyltransferase: galU (ENLAB_04220).
  D-Fructose <=> D-Fructose 6-phosphate. ATP + D-Fructose <=> ADP + D-Fructose 6-phosphate (R00760, EC 2.7.1.4). Catalysed by fructokinase: scrK_1 (ENLAB_07020), scrK_2 (ENLAB_12100), scrK_3 (ENLAB_16890).
  Sucrose <=> D-Fructose. Sucrose + H2O <=> D-Fructose + D-Glucose (R00801, EC 3.2.1.26). Catalysed by beta-fructofuranosidase: sacA_1 (ENLAB_07440), sacA_2 (ENLAB_16910).
  Enzyme N6-(dihydrolipoyl)lysine + NAD+ <=> Enzyme N6-(lipoyl)lysine + NADH + H+ (R07618, EC 1.8.1.4). Catalysed by dihydrolipoyl dehydrogenase: pdhD.
  Sinigrin-6-phosphate + H2O <=> Allyl isothiocyanate + Sulfate + D-Glucose 6-phosphate (R13792, EC 3.2.1.86). Catalysed by 6-phospho-beta-glucosidase: bglB_1 (ENLAB_03890), bglB_2 (ENLAB_04950), bglB_3 (ENLAB_05130), ENLAB_05370, bglB_4 (ENLAB_05430), bglB_5 (ENLAB_06320), bglB_6 (ENLAB_07010), bglB_7 (ENLAB_08010), bglB_8 (ENLAB_10050), ENLAB_10930, ENLAB_12460, bglB_9 (ENLAB_12500), bglB_10 (ENLAB_18970), bglB_11 (ENLAB_19030), ENLAB_19820, bglB_12 (ENLAB_19860), bglB_13 (ENLAB_19930), ENLAB_25300, bglB_14 (ENLAB_25820), bglB_15 (ENLAB_25910), bglB_16 (ENLAB_26080), bglB_17 (ENLAB_26090), bglB_18 (ENLAB_27310), bglB_19 (ENLAB_33140).

Other genes on the map:
  ppdK (ENLAB_19260): pyruvate phosphate dikinase [K01006; EC 2.7.9.1]
  plsX (ENLAB_21350): phosphate acyltransferase [K03621; EC 2.3.1.274]

The pathway described above: Biosynthesis of secondary metabolites - Enterococcus innesii
KEGG pathway eie01110

Modules complete in this genome:
  Valine/isoleucine biosynthesis, pyruvate => valine / 2-oxobutanoate => isoleucine (M00019)
  Cysteine biosynthesis, serine => cysteine (M00021)
  Tryptophan biosynthesis, chorismate => tryptophan (M00023)
  Riboflavin biosynthesis, plants and bacteria, GTP => riboflavin/FMN/FAD (M00125)
  C10-C20 isoprenoid biosynthesis, bacteria (M00364)
  Histidine biosynthesis, PRPP => histidine (M00026)
  Menaquinone biosynthesis, chorismate (+ polyprenyl-PP) => menaquinol (M00116)
  Threonine biosynthesis, aspartate => homoserine => threonine (M00018)
  Leucine biosynthesis, 2-oxoisovalerate => 2-oxoisocaproate (M00432)
